One subsystem of 1457233.0 (lanl/friendlyNets), a genome-scale metabolic model of Mucilaginibacter auburnensis: 3 reactions.
The model file names no subsystems; reactions are grouped by the subsystem or pathway that their identifiers have in BiGG, VMH, KEGG or MetaCyc, so a group may be only a fragment of its pathway.

reaction | equation | compartment | EC | gene rule | PMID
RXN-9277 | NADPH + O2 + H+ + 3-Octaprenyl-4-hydroxybenzoate → 3,4-dihydroxy-5-all-trans-octaprenylbenzoate + H2O + NADP | cytosol | 1.14.13.- | - | -
3-octaprenyl-4,5-dihydroxybenzoate methyltransferase | S-Adenosyl-L-methionine + 3,4-dihydroxy-5-all-trans-octaprenylbenzoate → S-Adenosyl-homocysteine + H+ + 3-(3,7,11,15,19,23-octamethyltetracosa-2,6,10,14,18,22-hexaenyl) -4-hydroxy-5-methoxy-benzoic acid | cytosol | 2.1.1.114 | - | -
RXN-9283 | 3-(3,7,11,15,19,23-octamethyltetracosa-2,6,10,14,18,22-hexaenyl) -4-hydroxy-5-methoxy-benzoic acid + H+ → CO2 + 2-Octaprenyl-6-methoxyphenol | cytosol | 4.1.1.- | - | -

Subsystem: ubiquinol-8 biosynthesis (eukaryotic)